AGORA2 Bacteroides sp 4 3 47FAA: Glycine, serine, alanine, and threonine metabolism
Organism: Bacteroides sp 4 3 47FAA
22 reactions and 25 genes.

reaction | equation | compartment | EC | gene rule | PMID
aspartate kinase, irreversible | L-aspartate + ATP => 4-Phospho-L-aspartate + ADP | cytosol | - | 457394.3.1044.peg or 457394.3.1347.peg or 457394.3.2389.peg | -
aspartate-semialdehyde dehydrogenase | L-Aspartate 4-semialdehyde + NADP+ + phosphate <=> 4-Phospho-L-aspartate + H+ + NADPH | cytosol | 1.2.1.11 | 457394.3.1612_2.peg | -
Choline sulfate sulfohydrolase | Choline sulfate + H2O => Choline + H+ + sulfate | cytosol | 3.1.6.6 | 457394.3.peg.157 or 457394.3.peg.2784 or 457394.3.peg.3190 | -
glycerate dehydrogenase | H+ + 3-hydroxypyruvate + NADH <=> D-glycerate + NAD+ | cytosol | 1.1.1.29 | 457394.3.peg.1475 | -
Glycerate dehydrogenase (NADP) | H+ + 3-hydroxypyruvate + NADPH <=> D-glycerate + NADP+ | cytosol | 1.1.1.79, 1.1.1.81 | 457394.3.peg.1475 | -
homoserine dehydrogenase (NADH) | L-homoserine + NAD+ <=> L-Aspartate 4-semialdehyde + H+ + NADH | cytosol | 1.1.1.3 | 457394.3.2389_1.peg | -
homoserine dehydrogenase (NADPH) | L-homoserine + NADP+ <=> L-Aspartate 4-semialdehyde + H+ + NADPH | cytosol | 1.1.1.3 | 457394.3.2389.peg | -
homoserine kinase | ATP + L-homoserine => ADP + H+ + O-phosphonato-L-homoserine(2-) | cytosol | 2.7.1.39 | 457394.3.2390_7.peg | -
Threonine Synthase | H2O + O-phosphonato-L-homoserine(2-) => phosphate + L-threonine | cytosol | 4.2.3.1 | 457394.3.2391.peg | -
Threonine aldolase | L-threonine => Acetaldehyde + Glycine | cytosol | - | 457394.3.2747.peg | -
glycine-cleavage complex | Glycine + H+ + Lipoylprotein => S-Aminomethyldihydrolipoylprotein + CO2 | cytosol | 1.4.4.2 | 457394.3.peg.3903 | -
glycine cleavage complex | S-Aminomethyldihydrolipoylprotein + 5,6,7,8-Tetrahydrofolate => Dihydrolipolprotein + 5,10-Methylenetetrahydrofolate + Ammonium | cytosol | 2.1.2.10 | 457394.3.peg.19 and 457394.3.peg.4516 | -
glycine-cleavage complex | Dihydrolipolprotein + NAD+ => H+ + Lipoylprotein + NADH | cytosol | 1.8.1.4 | 457394.3.peg.19 or (457394.3.peg.19 and 457394.3.peg.3903) or 457394.3.peg.644 | -
Glycine Hydroxymethyltransferase, Reversible | L-serine + 5,6,7,8-Tetrahydrofolate <=> Glycine + H2O + 5,10-Methylenetetrahydrofolate | cytosol | 2.1.2.1 | 457394.3.1265.peg | -
glycine C-acetyltransferase | Acetyl-CoA + Glycine <=> L-2-amino-3-oxobutanoic acid + CoA | cytosol | 2.3.1.29 | 457394.3.214_4.peg or 457394.3.3456_5.peg or 457394.3.4458_4.peg | -
L-2-amino-3-oxobutanoate decarboxylation (spontaneous) | L-2-amino-3-oxobutanoic acid + H+ => ammonioacetone + CO2 | cytosol | 1.1.1.381 | - | -
aminopropanol dehydrogenase | ammonioacetone + H+ + NADH => 1-Aminopropan-2-ol + NAD+ | cytosol | 1.1.1.75 | - | -
L-threonine dehydrogenase | NAD+ + L-threonine => L-2-amino-3-oxobutanoic acid + H+ + NADH | cytosol | 1.1.1.103 | 457394.3.213.peg | -
L-Threonine Deaminase | L-threonine => 2-Oxobutanoate + Ammonium | cytosol | 4.3.1.19 | 457394.3.1008_2.peg | -
3-Phospho-D-glycerateNAD+ 2-oxidoreductase | 3-Phospho-D-glycerate + NAD+ <=> 3-phosphonatooxypyruvate(3-) + H+ + NADH | cytosol | 1.1.1.95 | 457394.3.989.peg | -
Phosphoserine Transaminase | 3-phosphonatooxypyruvate(3-) + L-glutamate => 2-Oxoglutarate + O-Phospho-L-serine | cytosol | 2.6.1.52 | 457394.3.1370_2.peg | -
Phosphoserine Phosphatase (L-Serine) | H2O + O-Phospho-L-serine => phosphate + L-serine | cytosol | 3.1.3.3 | 457394.3.3448_4.peg | -

Genes: 457394.3.1612_2.peg, 457394.3.1044.peg, 457394.3.1347.peg, 457394.3.2389.peg, 457394.3.peg.157, 457394.3.peg.2784, 457394.3.peg.3190, 457394.3.peg.3903, 457394.3.peg.19, 457394.3.peg.4516, 457394.3.peg.644, 457394.3.1265.peg, 457394.3.214_4.peg, 457394.3.3456_5.peg, 457394.3.4458_4.peg, 457394.3.peg.1475, 457394.3.2389_1.peg, 457394.3.2390_7.peg, 457394.3.989.peg, 457394.3.1370_2.peg, 457394.3.3448_4.peg, 457394.3.2747.peg, 457394.3.213.peg, 457394.3.1008_2.peg, 457394.3.2391.peg